Methylglyoxal Metabolism in Escherichia coli (genome 562.46747)
Subsystem of BiGGr 562_46747, a genome-scale metabolic model of Escherichia coli (genome 562.46747). It holds 9 reactions and 12 genes.
The model file names no subsystems; reactions are grouped by the subsystem or pathway that their identifiers have in BiGG, VMH, KEGG or MetaCyc, so a group may be only a fragment of its pathway.

1. methylglyoxal synthase, EC 4.2.3.3
   glycerone phosphate(2-) -> methylglyoxal + phosphate  (cytosol)
   Genes: ELIBEJHI_03706

2. lactoylglutathione lyase, EC 4.4.1.5
   glutathionate(1-) + methylglyoxal -> (R)-S-lactoylglutathionate(1-)  (cytosol)
   Genes: ELIBEJHI_02349

3. hydroxyacylglutathione hydrolase, EC 3.1.2.6
   H2O + (R)-S-lactoylglutathionate(1-) -> glutathionate(1-) + hydron + (R)-lactate  (cytosol)
   Genes: ELIBEJHI_04548

4. aldose reductase (methylglyoxal), EC 1.1.1, 1.1.1.-
   hydron + methylglyoxal + NADPH(4-) -> hydroxyacetone + NADP(3-)  (cytosol)
   Genes: ELIBEJHI_00799 or ELIBEJHI_04553 or ELIBEJHI_02214 or ELIBEJHI_00808 or (ELIBEJHI_04425 and ELIBEJHI_04428)

5. L-Lactaldehyde:NADP+ 1-oxidoreductase, EC 1.1.1.283, 1.2.1.49
   hydron + methylglyoxal + NADPH(4-) -> (S)-lactaldehyde + NADP(3-)  (cytosol)

6. D-Lactaldehyde:NAD+ 1-oxidoreductase, EC 1.1.1.78, 1.1.1.79
   hydron + methylglyoxal + NADH(2-) -> (R)-lactaldehyde + NAD(1-)  (cytosol)
   Genes: ELIBEJHI_05210

7. aldose reductase (methylglyoxal) (nadh)
   hydron + methylglyoxal + NADH(2-) -> hydroxyacetone + NAD(1-)  (cytosol)
   Genes: ELIBEJHI_02224

8. glyoxalase III, EC 4.2.1.130
   H2O + methylglyoxal -> hydron + (R)-lactate  (cytosol)
   Genes: ELIBEJHI_02003

9. Aminoacetone:oxygen oxidoreductase(deaminating)(flavin-containing), EC 1.4.3.21, 1.4.3.4, 1.4.3.6
   ammonioacetone + H2O + dioxygen -> hydrogen peroxide + methylglyoxal + ammonium  (cytosol)